Pyruvate metabolism in Chlamydia trachomatis F/SW5
Subsystem of Path2Models BMID000000142664, a genome-scale metabolic model of Chlamydia trachomatis F/SW5. It holds 22 reactions and 23 genes.
The model assigns no subsystems; reactions are grouped by the KEGG pathway of their KEGG reaction, so a group may be only a fragment of its pathway. Arrows are two-way because the pipeline did not curate directions.

1. (S)-malate hydro-lyase (fumarate-forming), EC 4.2.1.2
   H2O + fumarate(2-) ⇌ (S)-malate  (intracellular)
   Genes: FSW5_8711

2. (S)-malate:NAD+ oxidoreductase, EC 1.1.1.299, 1.1.1.37, 1.1.1.38
   H(+) + NADH(2-) + oxaloacetate ⇌ NAD(+) + (S)-malate  (intracellular)
   Genes: FSW5_3811

3. (S)-malate:NADP+ oxidoreductase, EC 1.1.1.299, 1.1.1.82
   H(+) + oxaloacetate + NADPH ⇌ NADP(+) + (S)-malate  (intracellular)
   Genes: FSW5_3811 or MetaCyc_GJU4_397_MONOMER

4. (S)-malate:NAD+ oxidoreductase (decarboxylating), EC 1.1.1.38, 1.1.1.39, 1.1.1.40, 4.1.1.3
   NAD(+) + (S)-malate ⇌ NADH(2-) + CO(2) + pyruvate  (intracellular)
   Genes: MetaCyc_GJU4_397_MONOMER

5. pyruvate:thiamin diphosphate acetaldehydetransferase (decarboxylating), EC 1.2.4.1, 2.2.1.6, 4.1.1.1
   H(+) + H(+) + pyruvate + Thiamine diphosphate ⇌ CO(2) + 2-Hydroxyethyl-ThPP  (intracellular)
   Genes: FSW5_2471 or FSW5_2481 or FSW5_2491 or FSW5_5671 or MetaCyc_GJU4_259_MONOMER or MetaCyc_GJU4_260_MONOMER or MetaCyc_GJU4_261_MONOMER

6. R03270, EC 1.2.4.1
   H(+) + [Dihydrolipoyllysine-residue acetyltransferase] S-acetyldihydrolipoyllysine + Thiamine diphosphate ⇌ 2-Hydroxyethyl-ThPP + Enzyme N6-(lipoyl)lysine  (intracellular)
   Genes: FSW5_2471 or FSW5_2481 or FSW5_2491 or FSW5_5671

7. enzyme N6-(dihydrolipoyl)lysine:NAD+ oxidoreductase, EC 1.8.1.4
   H(+) + NADH(2-) + Enzyme N6-(lipoyl)lysine ⇌ dihydrolipoylprotein + NAD(+)  (intracellular)
   Genes: FSW5_5671 or FSW5_0551 or FSW5_0561 or FSW5_4061 or FSW5_3451 or FSW5_2471 or FSW5_2481 or FSW5_2491

8. acetyl-CoA:enzyme N6-(dihydrolipoyl)lysine S-acetyltransferase, EC 2.3.1.12
   dihydrolipoylprotein + acetyl-CoA(4-) ⇌ CoA + [Dihydrolipoyllysine-residue acetyltransferase] S-acetyldihydrolipoyllysine  (intracellular)
   Genes: FSW5_2491 or FSW5_2471 or FSW5_2481 or FSW5_5671

9. (R)-Lactate:NAD+ oxidoreductase, EC 1.1.1.28
   H(+) + NADH(2-) + pyruvate ⇌ (R)-lactate + NAD(+)  (intracellular)

10. (S)-Lactate:NAD+ oxidoreductase, EC 1.1.1.27
   H(+) + NADH(2-) + pyruvate ⇌ (S)-lactate + NAD(+)  (intracellular)

11. GTP:oxaloacetate carboxy-lyase (adding GTP;phosphoenolpyruvate-forming), EC 4.1.1.32
   H(+) + oxaloacetate + GTP ⇌ CO(2) + GDP(2-) + phosphoenolpyruvate  (intracellular)
   Genes: FSW5_7221 or MetaCyc_GJU4_751_MONOMER

12. ITP:oxaloacetate carboxy-lyase (adding ITP; phosphoenolpyruvate-forming), EC 4.1.1.32, 4.1.1.49
   H(+) + CO(2) + phosphoenolpyruvate + IDP ⇌ ITP(3-) + oxaloacetate  (intracellular)
   Genes: FSW5_7221

13. ATP:oxaloacetate carboxy-lyase (transphosphorylating;phosphoenolpyruvate-forming), EC 4.1.1.49
   CO(2) + ADP + phosphoenolpyruvate ⇌ ATP + oxaloacetate  (intracellular)
   Genes: FSW5_7221 or MetaCyc_GJU4_751_MONOMER

14. phosphate:oxaloacetate carboxy-lyase (adding phosphate;phosphoenolpyruvate-forming), EC 4.1.1.31
   H(+) + oxaloacetate + phosphate ⇌ CO(2) + H2O + phosphoenolpyruvate  (intracellular)
   Genes: FSW5_7221

15. pyruvate:ferredoxin 2-oxidoreductase (CoA-acetylating), EC 1.2.7.-, 1.2.7.1
   H(+) + CO(2) + reduced ferredoxin + acetyl-CoA(4-) ⇌ CoA + oxidized ferredoxin + pyruvate  (intracellular)
   Genes: FSW5_2471 or FSW5_2481 or FSW5_2491 or FSW5_5671

16. ATP:pyruvate 2-O-phosphotransferase, EC 2.7.1.40
   pyruvate + ATP ⇌ H(+) + ADP + phosphoenolpyruvate  (intracellular)
   Genes: FSW5_3361 or FSW5_5101 or MetaCyc_GJU4_351_MONOMER

17. NTP:pyruvate O2-phosphotransferase, EC 2.7.1.40
   pyruvate + ribonucleoside triphosphate ⇌ ribonucleoside diphosphate + phosphoenolpyruvate  (intracellular)
   Genes: FSW5_3361

18. ATP:pyruvate,water phosphotransferase, EC 2.7.9.2
   H2O + pyruvate + ATP ⇌ 2 H(+) + AMP + phosphoenolpyruvate + phosphate  (intracellular)
   Genes: FSW5_3361

19. diphosphate:oxaloacetate carboxy-lyase (transphosphorylating;phosphoenolpyruvate-forming), EC 4.1.1.38
   CO(2) + phosphoenolpyruvate + phosphate ⇌ diphosphate(3-) + oxaloacetate  (intracellular)
   Genes: MetaCyc_GJU4_751_MONOMER

20. Acetyl-CoA:formate C-acetyltransferase, EC 1.97.1.4, 2.3.1.54
   CoA + pyruvate ⇌ acetyl-CoA(4-) + formate  (intracellular)
   Genes: FSW5_2471 or FSW5_2481 or FSW5_2491 or FSW5_5671

21. Acetyl-CoA:carbon-dioxide ligase (ADP-forming), EC 6.4.1.2
   H(+) + malonyl-CoA(5-) + ADP + phosphate ⇌ acetyl-CoA(4-) + ATP + bicarbonate  (intracellular)
   Genes: FSW5_1241 or FSW5_1251 or FSW5_2671 or FSW5_2951

22. (S)-Malate:NADP+ oxidoreductase(oxaloacetate-decarboxylating), EC 1.1.1.38, 1.1.1.39, 1.1.1.40, 4.1.1.3
   CO(2) + pyruvate + NADPH ⇌ NADP(+) + (S)-malate  (intracellular)
   Genes: MetaCyc_GJU4_397_MONOMER

Genes: FSW5_2471, FSW5_2481, FSW5_2491, FSW5_5671, MetaCyc_GJU4_259_MONOMER, MetaCyc_GJU4_260_MONOMER, MetaCyc_GJU4_261_MONOMER, FSW5_3361, FSW5_5101, MetaCyc_GJU4_351_MONOMER, FSW5_0551, FSW5_0561, FSW5_4061, FSW5_3451, FSW5_7221, MetaCyc_GJU4_751_MONOMER, FSW5_8711, FSW5_3811, FSW5_1241, FSW5_1251, FSW5_2671, FSW5_2951, MetaCyc_GJU4_397_MONOMER